P1_B12 (Mvgnu/glyclact): Glycolysis
Organism: an organism or community that the file does not name
3 reactions and 2 genes.
The model file names no subsystems; reactions are grouped by the subsystem or pathway that their identifiers have in BiGG, VMH, KEGG or MetaCyc, so a group may be only a fragment of its pathway.

1. Dehydrogluconokinase (2DHGLCK), EC 2.7.1.13
   2-Dehydro-D-gluconate + ATP + 2 H+ → 6-Phospho-2-dehydro-D-gluconate + ADP  (cytosol)
   Genes: BKBDPBAP_01252

2. Phosphogluconate 2 dehydrogenase (PGLCNDH), EC 1.1.1.43
   6-Phospho-2-dehydro-D-gluconate + NADPH ⇌ 6-Phospho-D-gluconate + 2 H+ + NADP+  (cytosol)

3. Gluconate 2 dehydrogenase  periplasm (GAD2ktpp)
   D-Gluconate [periplasm] + Ubiquinone-8 [cytosol] ⇌ 2-Dehydro-D-gluconate [periplasm] + Ubiquinol-8 [cytosol]
   Genes: BKBDPBAP_04601